Lipopolysaccharide biosynthesis in an organism or community that the file does not name
Subsystem of Model Exported from COBRA Toolbox (gibbslab/GSMs), a genome-scale metabolic model of an organism or community that the file does not name. It holds 8 reactions and 7 genes.
The model file names no subsystems; reactions are grouped by the subsystem or pathway that their identifiers have in BiGG, VMH, KEGG or MetaCyc, so a group may be only a fragment of its pathway.

1. CTP:3-deoxy-D-manno-octulosonate cytidylyltransferase (R03351)
   CTP + 3_Deoxy_D_manno_octulosonate <=> Diphosphate + CMP_3_deoxy_D_manno_octulosonate  (cytosol)
   Genes: 102596291

2. 3-deoxy-D-manno-octulosonic acid transferase (R04658)
   CMP_3_deoxy_D_manno_octulosonate + 2,3,2'3'_Tetrakis(3_hydroxytetradecanoyl)_D_glucosaminyl_1,6_beta_D_glucosamine 1,4'_bisphosphate <=> CMP + 3_Deoxy_D_manno_octulosonyl_lipid IV(A)  (cytosol)
   Genes: 102593521

3. 3-deoxy-D-manno-octulosonic acid transferase (R05074)
   CMP_3_deoxy_D_manno_octulosonate + 3_Deoxy_D_manno_octulosonyl_lipid IV(A) <=> CMP + Di[3_deoxy_D_manno_octulosonyl]_lipid IV(A)  (cytosol)
   Genes: 102593521

4. (R)-3-Hydroxytetradecanoly-[acyl-carrier-protein]:UDP-N-acetyl- (R04567)
   UDP_N_acetyl_D_glucosamine + (3R)_3_Hydroxytetradecanoyl_[acyl_carrier protein] <=> Acyl_carrier protein + UDP_3_O_(3_hydroxytetradecanoyl)_N_acetylglucosamine  (cytosol)
   Genes: 102586838

5. UDP-3-O-acetylglucosamine deacetylase (R04587)
   H2O + UDP_3_O_(3_hydroxytetradecanoyl)_N_acetylglucosamine => Acetate + UDP_3_O_(3_hydroxytetradecanoyl)_D_glucosamine  (cytosol)
   Genes: 102586771

6. UDP-2,3-bis(3-hydroxytetradecanoyl)-beta-D-glucosamine:2,3-bis-(3- (R04606)
   UDP_2,3_bis(3_hydroxytetradecanoyl)glucosamine + 2,3_Bis(3_hydroxytetradecanoyl)_beta_D_glucosaminyl 1_phosphate <=> UDP + 2,3,2',3'_Tetrakis(3_hydroxytetradecanoyl)_D_glucosaminyl_1,6_beta_D_glucosamine 1_phosphate  (cytosol)
   Genes: 102585460

7. 2-Dehydro-3-deoxy-D-octonate-8-phosphate (R03254)
   Orthophosphate + 3_Deoxy_D_manno_octulosonate 8_phosphate <=> H2O + Phosphoenolpyruvate + D_Arabinose 5_phosphate  (cytosol)
   Genes: 102602925

8. ATP:2,3,2',3'-tetrakis(3-hydroxytetradecanoyl)-D-glucosaminyl-beta- (R04657)
   ATP + Lipid A disaccharide => ADP + 2,3,2'3'_Tetrakis(3_hydroxytetradecanoyl)_D_glucosaminyl_1,6_beta_D_glucosamine 1,4'_bisphosphate  (cytosol)
   Genes: 102598143